651661.0 (lanl/friendlyNets): Fatty acid biosynthesis
Organism: Dyadobacter psychrophilus
32 reactions and 23 genes.
The model file names no subsystems; reactions are grouped by the subsystem or pathway that their identifiers have in BiGG, VMH, KEGG or MetaCyc, so a group may be only a fragment of its pathway.

1. (3R)-3-Hydroxybutanoyl-[acyl-carrier-protein] hydro-lyase (rxn05334_c0), EC 2.3.1.85, 2.3.1.86, 4.2.1.58
   (R)-3-Hydroxyoctanoyl-[acyl-carrier protein] ⇌ (2E)-Octenoyl-[acp] + H2O  (cytosol)
   Genes: SKC00148.1

2. Octanoyl-[acyl-carrier protein]:malonyl-CoA C-acyltransferase(decarboxylating, oxoacyl- and enoyl-reducing) (rxn05325_c0), EC 1.3.1.9, 2.3.1.86
   NADH + H+ + (2E)-Octenoyl-[acp] → Octanoyl-ACP + NAD  (cytosol)
   Genes: SKC10899.1

3. Octanoyl-[acyl-carrier protein]:malonyl-[acyl-carrier-protein] C-acyltransferase (decarboxylating) (rxn05343_c0), EC 2.3.1.179, 2.3.1.180, 2.3.1.41
   Octanoyl-ACP + Malonyl-acyl-carrierprotein- → CO2 + 3-oxodecanoyl-acp + ACP  (cytosol)
   Genes: SKB75730.1 or SKB91765.1 or SKB75868.1 or SKC01616.1 or SKB75823.1 or SKC17021.1

4. (3R)-3-Hydroxydecanoyl-[acyl-carrier-protein]:NADP+ oxidoreductase (rxn05338_c0), EC 1.1.1.100, 2.3.1.85, 2.3.1.86
   (R)-3-Hydroxydecanoyl-[acyl-carrier protein] + NADP ⇌ 3-oxodecanoyl-acp + NADPH + H+  (cytosol)
   Genes: SKB93205.1

5. [Acyl-carrier-protein] acetyltransferase (rxn05458_c0)
   hexadecanoyl-acp + CoA + H+ ⇌ Palmitoyl-CoA + ACP  (cytosol)
   Genes: SKC17276.1

6. Malonyl-CoA:[acyl-carrier-protein] S-malonyltransferase (rxn05465_c0), EC 2.3.1.39, 2.3.1.85, 2.3.1.86
   H+ + Malonyl-CoA + ACP ⇌ CoA + Malonyl-acyl-carrierprotein-  (cytosol)
   Genes: SKC17276.1 or SKB75777.1 or SKB91789.1 or SKC17019.1 or SKB75858.1 or SKB78835.1

7. butyryl-[acyl-carrier protein]:malonyl-[acyl-carrier-protein] C-acyltransferase (decarboxylating) (rxn05346_c0), EC 2.3.1.179, 2.3.1.180, 2.3.1.41
   Butyryl-ACP + Malonyl-acyl-carrierprotein- → 3-Oxohexanoyl-[acp] + CO2 + ACP  (cytosol)
   Genes: SKB75730.1 or SKB91765.1 or SKB75868.1 or SKC01616.1 or SKB75823.1 or SKC17021.1

8. (3R)-3-Hydroxyhexanoyl-[acyl-carrier-protein]:NADP+ oxidoreductase (rxn05337_c0), EC 1.1.1.100, 2.3.1.85, 2.3.1.86
   D-3-Hydroxyhexanoyl-[acp] + NADP ⇌ NADPH + 3-Oxohexanoyl-[acp]  (cytosol)
   Genes: SKB93205.1

9. acetyl-CoA:[acyl-carrier-protein] S-acetyltransferase (rxn05349_c0), EC 2.3.1.179, 2.3.1.180, 2.3.1.38
   Acetyl-CoA + ACP ⇌ CoA + Acetyl-ACP  (cytosol)
   Genes: SKB75777.1 or SKB91789.1 or SKC17019.1 or SKB75858.1 or SKB78835.1

10. Acyl-[acyl-carrier-protein]:malonyl-[acyl-carrier-protein] C-acyltransferase (decarboxylating) (rxn05347_c0), EC 2.3.1.179, 2.3.1.180, 2.3.1.41
   Acetyl-ACP + Malonyl-acyl-carrierprotein- → CO2 + Acetoacetyl-ACP + ACP  (cytosol)
   Genes: SKB75730.1 or SKB91765.1 or SKB75868.1 or SKC01616.1 or SKB75823.1 or SKC17021.1

11. (3R)-3-Hydroxybutanoyl-[acyl-carrier protein]:NADP+ oxidoreductase (rxn05339_c0), EC 1.1.1.100, 2.3.1.85, 2.3.1.86
   NADP + (R)-3-Hydroxybutanoyl-[acyl-carrier protein] ⇌ NADPH + Acetoacetyl-ACP  (cytosol)
   Genes: SKB93205.1

12. hexanoyl-[acyl-carrier protein]:malonyl-[acyl-carrier-protein] C-acyltransferase (decarboxylating) (rxn05350_c0), EC 2.3.1.179, 2.3.1.180, 2.3.1.41
   Hexanoyl-ACP + H+ + Malonyl-acyl-carrierprotein- → 3-oxooctanoyl-acp + CO2 + ACP  (cytosol)
   Genes: SKB75730.1 or SKB91765.1 or SKB75868.1 or SKC01616.1 or SKB75823.1 or SKC17021.1

13. (3R)-3-Hydroxyoctanoyl-[acyl-carrier-protein]:NADP+ oxidoreductase (rxn05341_c0), EC 1.1.1.100, 2.3.1.85, 2.3.1.86
   NADP + (R)-3-Hydroxyoctanoyl-[acyl-carrier protein] ⇌ NADPH + H+ + 3-oxooctanoyl-acp  (cytosol)
   Genes: SKB93205.1

14. FabH (rxn08766_c0), EC 2.3.1.180
   Acetyl-CoA + Malonyl-acyl-carrierprotein- → Acetoacetyl-ACP + CoA + CO2  (cytosol)
   Genes: SKC17170.1 or SKC15147.1 or SKB53837.1

15. Decanoyl-[acyl-carrier protein]:malonyl-[acyl-carrier-protein] C-acyltransferase (decarboxylating) (rxn05348_c0), EC 2.3.1.179, 2.3.1.180, 2.3.1.41
   Decanoyl-ACP + Malonyl-acyl-carrierprotein- → 3-oxododecanoyl-acp + CO2 + ACP  (cytosol)
   Genes: SKB75730.1 or SKB91765.1 or SKB75868.1 or SKC01616.1 or SKB75823.1 or SKC17021.1

16. (3R)-3-Hydroxydodecanoyl-[acyl-carrier-protein]:NADP+ oxidoreductase (rxn05340_c0), EC 1.1.1.100, 2.3.1.85, 2.3.1.86
   D-3-Hydroxydodecanoyl-[acp] + NADP ⇌ NADPH + 3-oxododecanoyl-acp  (cytosol)
   Genes: SKB93205.1

17. dodecanoyl-[acyl-carrier-protein]:malonyl-[acyl-carrier-protein] C-acyltransferase (decarboxylating) (rxn05345_c0), EC 2.3.1.179, 2.3.1.180, 2.3.1.41
   Dodecanoyl-ACP + Malonyl-acyl-carrierprotein- → 3-oxotetradecanoyl-acp + CO2 + ACP  (cytosol)
   Genes: SKB75730.1 or SKB91765.1 or SKB75868.1 or SKC01616.1 or SKB75823.1 or SKC17021.1

18. (3R)-3-Hydroxytetradecanoyl-[acyl-carrier-protein]:NADP+ oxidoreductase (rxn05342_c0), EC 1.1.1.100, 2.3.1.85, 2.3.1.86
   NADP + HMA ⇌ NADPH + 3-oxotetradecanoyl-acp  (cytosol)
   Genes: SKB93205.1

19. Tetradecanoyl-[acyl-carrier protein]:malonyl-[acyl-carrier-protein] C-acyltransferase (decarboxylating) (rxn05344_c0), EC 2.3.1.179, 2.3.1.180, 2.3.1.41
   Myristoyl-ACP + Malonyl-acyl-carrierprotein- → CO2 + 3-oxohexadecanoyl-acp + ACP  (cytosol)
   Genes: SKB75730.1 or SKB91765.1 or SKB75868.1 or SKC01616.1 or SKB75823.1 or SKC17021.1

20. (3R)-3-Hydroxypalmitoyl-[acyl-carrier-protein]:NADP+ oxidoreductase (rxn05336_c0), EC 1.1.1.100, 2.3.1.85, 2.3.1.86
   R-3-hydroxypalmitoyl-acyl-carrierprotein- + NADP ⇌ 3-oxohexadecanoyl-acp + NADPH  (cytosol)
   Genes: SKB93205.1

21. (3R)-3-Hydroxybutanoyl-[acyl-carrier-protein] hydro-lyase (rxn05329_c0), EC 4.2.1.58
   (R)-3-Hydroxybutanoyl-[acyl-carrier protein] ⇌ But-2-enoyl-[acyl-carrier protein] + H2O  (cytosol)
   Genes: SKC00148.1

22. Butyryl-[acyl-carrier protein]:malonyl-CoA C-acyltransferase(decarboxylating, oxoacyl- and enoyl-reducing) (rxn05322_c0), EC 1.3.1.9, 2.3.1.86
   NADH + 2 H+ + But-2-enoyl-[acyl-carrier protein] → NAD + Butyryl-ACP  (cytosol)
   Genes: SKC10899.1

23. Decanoyl-[acyl-carrier protein]:malonyl-CoA C-acyltransferase(decarboxylating, oxoacyl- and enoyl-reducing) (rxn05327_c0), EC 1.3.1.9, 2.3.1.86
   (2E)-Decenoyl-[acp] + NADH + 2 H+ → NAD + Decanoyl-ACP  (cytosol)
   Genes: SKC10899.1

24. (3R)-3-Hydroxybutanoyl-[acyl-carrier-protein] hydro-lyase (rxn05330_c0), EC 2.3.1.85, 2.3.1.86, 4.2.1.58
   D-3-Hydroxyhexanoyl-[acp] ⇌ (2E)-Hexenoyl-[acp] + H2O  (cytosol)
   Genes: SKC00148.1

25. Hexanoyl-[acyl-carrier protein]:malonyl-CoA C-acyltransferase(decarboxylating, oxoacyl- and enoyl-reducing) (rxn05326_c0), EC 1.3.1.9, 2.3.1.86
   NADH + H+ + (2E)-Hexenoyl-[acp] → NAD + Hexanoyl-ACP  (cytosol)
   Genes: SKC10899.1

26. Palmitate:CoA ligase (AMP-forming) (rxn00947_c0), EC 6.2.1.3
   ATP + CoA + Palmitate → PPi + AMP + H+ + Palmitoyl-CoA  (cytosol)
   Genes: SKB97725.1

27. (3R)-3-Hydroxybutanoyl-[acyl-carrier-protein] hydro-lyase (rxn05331_c0), EC 2.3.1.85, 2.3.1.86, 4.2.1.58
   D-3-Hydroxydodecanoyl-[acp] ⇌ H2O + (2E)-Dodecenoyl-[acp]  (cytosol)
   Genes: SKC00148.1

28. Dodecanoyl-[acyl-carrier protein]:malonyl-CoA C-acyltransferase(decarboxylating, oxoacyl- and enoyl-reducing) (rxn05324_c0), EC 1.3.1.9, 2.3.1.86
   (2E)-Dodecenoyl-[acp] + NADH + 2 H+ → Dodecanoyl-ACP + NAD  (cytosol)
   Genes: SKC10899.1

29. Acetyl-CoA:carbon-dioxide ligase (ADP-forming) (rxn00533_c0), EC 6.4.1.2
   ATP + Acetyl-CoA + H2CO3 → ADP + Phosphate + H+ + Malonyl-CoA  (cytosol)
   Genes: SKC00308.1 or SKC00542.1 or SKB49443.1 or SKC00542.1 or SKC09925.1

30. Tetradecanoyl-[acyl-carrier protein]:malonyl-CoA C-acyltransferase(decarboxylating, oxoacyl- and enoyl-reducing) (rxn05323_c0), EC 1.3.1.9, 2.3.1.86
   (2E)-Tetradecenoyl-[acp] + NADH + 2 H+ → NAD + Myristoyl-ACP  (cytosol)
   Genes: SKC10899.1

31. (3R)-3-Hydroxypalmitoyl-[acyl-carrier-protein] hydro-lyase (rxn05332_c0), EC 2.3.1.85, 2.3.1.86, 4.2.1.61
   R-3-hydroxypalmitoyl-acyl-carrierprotein- ⇌ H2O + (2E)-Hexadecenoyl-[acp]  (cytosol)
   Genes: SKC00148.1

32. Hexadecanoyl-[acyl-carrier protein]:malonyl-CoA C-acyltransferase(decarboxylating, oxoacyl- and enoyl-reducing) (rxn05328_c0), EC 1.3.1.9, 2.3.1.86
   (2E)-Hexadecenoyl-[acp] + NADH + H+ → NAD + hexadecanoyl-acp  (cytosol)
   Genes: SKC10899.1

Genes: SKC00148.1, SKB75730.1, SKB91765.1, SKB75868.1, SKC01616.1, SKB75823.1, SKC17021.1, SKC10899.1, SKC17170.1, SKC15147.1, SKB53837.1, SKC17276.1, SKB93205.1, SKB75777.1, SKB91789.1, SKC17019.1, SKB75858.1, SKB78835.1, SKB97725.1, SKC00308.1, SKC00542.1, SKB49443.1, SKC09925.1